A KEGG organism pathway
Organism: Acidovorax sp. RAC01 (Prokaryotes > Bacteria > Betaproteobacteria > Acidovorax)
The steps and any description are KEGG's general ones. This genome's genes are matched to them by orthology.

Reactions:
* dTDP-glucose => dTDP-4-oxo-6-deoxy-D-glucose. dTDP-glucose <=> dTDP-4-oxo-6-deoxy-D-glucose + H2O (R06513, EC 4.2.1.46). Catalysed by dTDP-glucose 4,6-dehydratase: rfbB (BSY15_2034).
* (S)-4-Hydroxymandelate => 4-Hydroxyphenylglyoxylate. (S)-4-Hydroxymandelate + Oxygen <=> 4-Hydroxyphenylglyoxylate + Hydrogen peroxide (R06633, EC 1.1.3.46). Catalysed by 4-hydroxymandelate oxidase: BSY15_3965.

This pathway is Biosynthesis of vancomycin group antibiotics - Acidovorax sp. RAC01.
KEGG pathway acra01055
Class: Metabolism > Metabolism of terpenoids and polyketides
